KBase model GCF_000203855.3: Inorganic Ion Transport and Metabolism
Organism: Lactiplantibacillus plantarum WCFS1
8 reactions and 15 genes.
The model file names no subsystems; reactions are grouped by the subsystem or pathway that their identifiers have in BiGG, VMH, KEGG or MetaCyc, so a group may be only a fragment of its pathway.

- H+ [extracellular space] + Nitrite [extracellular space] ⇌ H+ [cytosol] + Nitrite [cytosol]. nitrite transport in via proton symport, reversible, encoded by lp_1481.
- H2O [cytosol] + ATP [cytosol] + Cd2+ [cytosol] → ADP [cytosol] + Phosphate [cytosol] + H+ [cytosol] + Cd2+ [extracellular space]. Cadmium-translocating P-type ATPase (EC 3.6.3.3, 3.6.3.46, 3.A.3.-.-), encoded by lp_3327 and lp_3363 and lp_3055.
- H2O [cytosol] + ATP [cytosol] + Fe2+ [extracellular space] → ADP [cytosol] + Phosphate [cytosol] + H+ [cytosol] + Fe2+ [cytosol]. iron (II) transport via ABC system, encoded by lp_1466.
- H2O [cytosol] + ATP [cytosol] + Phosphate [extracellular space] ⇌ ADP [cytosol] + 2 Phosphate [cytosol] + H+ [cytosol]. phosphate-transporting ATPase (EC 3.6.3.27, 3.A.1.7.-, 7.3.2.1), encoded by lp_0747 and lp_0749 and lp_0733 and lp_0748 and lp_0750 and lp_0746.
- H2O [cytosol] + ATP [cytosol] + Zn2+ [extracellular space] → ADP [cytosol] + Phosphate [cytosol] + Zn2+ [cytosol] + H+ [cytosol]. zinc transport via ABC system (EC 3.A.1.15.-, 7.2.2.s), encoded by lp_0464 and lp_3302 and lp_0463 and lp_3018.
- H2O [cytosol] + ATP [cytosol] + fe3 [extracellular space] → ADP [cytosol] + Phosphate [cytosol] + H+ [cytosol] + fe3 [cytosol]. ATP phosphohydrolase (ferric-ion-transporting) (EC 3.6.3.30, 7.2.2.e), no gene assigned.
- H2O [cytosol] + ATP [cytosol] + Hg2+ [cytosol] → ADP [cytosol] + Phosphate [cytosol] + H+ [cytosol] + Hg2+ [extracellular space]. Mercury (Hg+2) ABC transporter, encoded by lp_3327 and lp_3363 and lp_3055.
- Sulfate + H+ → 2 O2 + H2S in the cytosol. Hydrogen sulfide oxidation, no gene assigned.